Prevotella_SEED_model (itsamit/BovineGut): Biosynthesis of unsaturated fatty acids
Organism: an organism or community that the file does not name
10 reactions and 1 gene.
The model file names no subsystems; reactions are grouped by the subsystem or pathway that their identifiers have in BiGG, VMH, KEGG or MetaCyc, so a group may be only a fragment of its pathway.

1. rxn11713, EC 3.1.2.2
   H2O + alpha-Linolenoyl-CoA <-> CoA + 2 H+ + Linolenate  (cytosol_0)
   Genes: fig|6666666.670881.peg.667

2. rxn11714, EC 3.1.2.2
   H2O + (5Z,8Z,11Z,14Z,17Z)-Icosapentaenoyl-CoA <-> CoA + 2 H+ + Eicosapentaenoic acid  (cytosol_0)
   Genes: fig|6666666.670881.peg.667

3. Linoleoyl-CoA hydrolase, EC 3.1.2.-, 3.1.2.2
   H2O + Linoleoyl-CoA <-> CoA + 2 H+ + Linoleate  (cytosol_0)
   Genes: fig|6666666.670881.peg.667

4. Oleoyl-CoA hydrolase, EC 3.1.2.-, 3.1.2.2
   H2O + Oleoyl-CoA <-> CoA + 2 H+ + Oleate  (cytosol_0)
   Genes: fig|6666666.670881.peg.667

5. rxn11718, EC 3.1.2.2
   H2O + Arachidonyl-CoA <-> CoA + 2 H+ + Arachidonate  (cytosol_0)
   Genes: fig|6666666.670881.peg.667

6. Icosanoyl-CoA hydrolase, EC 3.1.2.2
   H2O + Icosanoyl-CoA <-> CoA + 2 H+ + Arachidic acid  (cytosol_0)
   Genes: fig|6666666.670881.peg.667

7. rxn11715, EC 3.1.2.2
   H2O + (4Z,7Z,10Z,13Z,16Z,19Z)-Docosahexaenoyl-CoA <-> CoA + 2 H+ + Docosahexaenoic acid  (cytosol_0)
   Genes: fig|6666666.670881.peg.667

8. Stearoyl CoA hydrolase, EC 3.1.2.2
   H2O + strcoa <-> CoA + H+ + ocdca  (cytosol_0)
   Genes: fig|6666666.670881.peg.667

9. rxn11717, EC 3.1.2.2
   H2O + 8,11,14-Icosatrienoyl-CoA <-> CoA + 2 H+ + 8,11,14-Icosatrienoate  (cytosol_0)
   Genes: fig|6666666.670881.peg.667

10. rxn11716, EC 3.1.2.2
   H2O + gamma-Linolenoyl-CoA <-> CoA + 2 H+ + Gamolenic acid  (cytosol_0)
   Genes: fig|6666666.670881.peg.667